model_Tgondii (BioSystemsUM/merlinv4_paper): Taurine and hypotaurine metabolism
Organism: Toxoplasma gondii ME49
3 reactions and 5 genes.

1. L-Cysteine + Oxygen <=> 3-Sulfino-L-alanine, EC 1.13.11.20
   Oxygen + L-Cysteine <-> 3-Sulfino-L-alanine  (inside)
   Genes: TGME49_244412 or TGME49_244406
   KEGG R00893

2. L-Glutamate + NAD+ + H2O <=> 2-Oxoglutarate + Ammonia + NADH + H+, EC 1.4.1.2, 1.4.1.3, 1.4.1.14
   L-Glutamate + H2O + NAD+ <-> H+ + Ammonia + NADH + 2-Oxoglutarate  (inside)
   Genes: TGME49_249390
   KEGG R00243

3. L-Alanine + NAD+ + H2O <=> Pyruvate + Ammonia + NADH + H+, EC 1.4.1.1
   H2O + NAD+ + L-Alanine <-> H+ + Ammonia + NADH + Pyruvate  (inside)
   Genes: TGME49_203500 or TGME49_315260
   KEGG R00396

Genes: TGME49_244412, TGME49_244406, TGME49_249390, TGME49_203500, TGME49_315260